One subsystem of SRR9275304.asm1 (Gibbons-Lab/2021_microbiome_course_data), a genome-scale metabolic model of an organism or community that the file does not name: 83 reactions and 45 genes.
The model file names no subsystems; reactions are grouped by the subsystem or pathway that their identifiers have in BiGG, VMH, KEGG or MetaCyc, so a group may be only a fragment of its pathway.

1. Adenine deaminase, EC 3.5.4.2
   Adenine + H2O + H+ → Hypoxanthine + Ammonium  (cytosol)
   Genes: k141_61_158

2. Hypoxanthine phosphoribosyltransferase (Hypoxanthine), EC 2.4.2.8
   Hypoxanthine + 5-Phospho-alpha-D-ribose 1-diphosphate → IMP + Diphosphate  (cytosol)
   Genes: k141_53_158

3. Purine-nucleoside phosphorylase (Inosine), EC 2.4.2.1, 2.4.2.15
   Inosine + Phosphate ⇌ Hypoxanthine + Alpha-D-Ribose 1-phosphate  (cytosol)

4. Purine-nucleoside phosphorylase (Deoxyinosine), EC 2.4.2.1, 2.4.2.4
   Deoxyinosine + Phosphate ⇌ 2-Deoxy-D-ribose 1-phosphate + Hypoxanthine  (cytosol)

5. Thymidine phosphorylase, EC 2.4.2.2, 2.4.2.4
   Phosphate + Thymidine ⇌ 2-Deoxy-D-ribose 1-phosphate + Thymine  (cytosol)

6. Adenylate kinase, EC 2.7.4.3
   AMP + ATP ⇌ 2 ADP  (cytosol)
   Genes: k141_53_83

7. Adentylate kinase (GTP), EC 2.7.4.10, 2.7.4.4
   AMP + GTP ⇌ ADP + GDP  (cytosol)
   Genes: k141_53_83

8. Adenylate cyclase, EC 4.6.1.1
   ATP → CAMP + Diphosphate  (cytosol)
   Genes: k141_39_33

9. 3',5'-cyclic-nucleotide phosphodiesterase, EC 3.1.4.17, 3.1.4.53
   CAMP + H2O → AMP + H+  (cytosol)

10. Adenosine kinase, EC 2.7.1.20, 2.7.1.74
   Adenosine + ATP → ADP + AMP + H+  (cytosol)
   Genes: k141_53_83

11. ADPribose diphosphatase, EC 3.6.1.13
   ADPribose + H2O → AMP + 2 H+ + Alpha-D-Ribose 5-phosphate  (cytosol)
   Genes: k141_38_168 or k141_38_172

12. Adenine phosphoribosyltransferase, EC 2.4.2.7, 2.4.2.8
   Adenine + 5-Phospho-alpha-D-ribose 1-diphosphate → AMP + Diphosphate  (cytosol)
   Genes: k141_36_33 or k141_53_158

13. Ap4A synthetase, EC 2.7.7
   2 ATP + H+ → P1,P4-Bis(5'-adenosyl) tetraphosphate + Diphosphate  (cytosol)
   Genes: k141_53_130

14. Ap4A hydrolase, EC 3.6.1.41
   P1,P4-Bis(5'-adenosyl) tetraphosphate + H2O → 2 ADP + 2 H+  (cytosol)

15. ATP amine hydrolysis (spontaneous), EC 3.5.4.17, 3.5.4.18
   ATP + H2O + H+ → ITP + Ammonium  (cytosol)
   Genes: none (spontaneous)

16. Adentylate kinase (ITP)
   AMP + ITP ⇌ ADP + IDP  (cytosol)
   Genes: k141_53_83

17. Nucleoside triphosphate pyrophosphorylase (itp), EC 3.6.1.-, 3.6.1.8, 3.6.1.9
   H2O + ITP → H+ + IMP + Diphosphate  (cytosol)
   Genes: k141_19_33 or k141_39_89

18. Cytosine deaminase, EC 3.5.4.1
   Cytosine + H2O + H+ → Ammonium + Uracil  (cytosol)
   Genes: k141_37_114 or k141_4_18

19. Dihydrouracil dehydrogenase (NAD), EC 1.3.1.1
   5,6-dihydrouracil + NAD+ ⇌ H+ + NADH + Uracil  (cytosol)
   Genes: k141_45_77

20. Uracil phosphoribosyltransferase, EC 2.4.2.9
   5-Phospho-alpha-D-ribose 1-diphosphate + Uracil → Diphosphate + UMP  (cytosol)
   Genes: k141_25_10

21. 5'-nucleotidase (UMP), EC 3.1.3.5
   H2O + UMP → Phosphate + Uridine  (cytosol)

22. UMP kinase, EC 2.7.4.14, 2.7.4.22, 2.7.4.4
   ATP + UMP ⇌ ADP + UDP  (cytosol)
   Genes: k141_29_14 or k141_36_25 or (k141_29_14 and k141_36_25)

23. Cytidylate kinase (CMP), EC 2.7.4.14, 2.7.4.25
   ATP + CMP ⇌ ADP + CDP  (cytosol)
   Genes: k141_36_25

24. Nucleoside-diphosphate kinase (ATP:CDP), EC 2.7.4.6
   ATP + CDP ⇌ ADP + CTP  (cytosol)
   Genes: k141_53_83

25. Nucleoside-triphosphatase (CTP), EC 3.6.1.15, 3.6.1.5
   CTP + H2O → CDP + H+ + Phosphate  (cytosol)
   Genes: k141_19_34

26. Pyruvate kinase(4), EC 2.7.1.40
   CDP + H+ + Phosphoenolpyruvate → CTP + Pyruvate  (cytosol)
   Genes: k141_38_167

27. Nucleoside triphosphate pyrophosphorylase (ctp), EC 3.6.1.65, 3.6.1.8, 3.6.1.9
   CTP + H2O → CMP + H+ + Diphosphate  (cytosol)
   Genes: k141_61_153

28. Ribonucleoside triphosphate reductase  CTP, EC 1.17.4.2
   CTP + Reduced thioredoxin → DCTP + H2O + Oxidized thioredoxin  (cytosol)
   Genes: k141_37_27 or k141_66_21 or (k141_37_27 and k141_37_28)

29. DCTP deaminase, EC 3.5.4.13
   DCTP + H2O + H+ → DUTP + Ammonium  (cytosol)
   Genes: k141_4_22

30. DUTP diphosphatase, EC 3.6.1.-, 3.6.1.23, 3.6.1.9
   DUTP + H2O → DUMP + H+ + Diphosphate  (cytosol)
   Genes: k141_19_33 or k141_39_89 or k141_61_63

31. Thymidylate synthase, EC 2.1.1.45
   DUMP + 5,10-Methylenetetrahydrofolate → 7,8-Dihydrofolate + DTMP  (cytosol)
   Genes: k141_53_142

32. DTMP kinase, EC 2.7.4.12, 2.7.4.13, 2.7.4.9
   ATP + DTMP ⇌ ADP + DTDP  (cytosol)
   Genes: k141_45_15

33. Nucleoside-diphosphate kinase (ATP:dTDP), EC 2.7.4.6
   ATP + DTDP ⇌ ADP + DTTP  (cytosol)
   Genes: k141_53_83

34. Uridylate kinase (dUMP), EC 2.7.4.13, 2.7.4.4, 2.7.4.9
   ATP + DUMP ⇌ ADP + DUDP  (cytosol)
   Genes: k141_29_14 or k141_36_25 or k141_45_15

35. Nucleoside-diphosphate kinase (ATP:dUDP), EC 2.7.4.6
   ATP + DUDP ⇌ ADP + DUTP  (cytosol)
   Genes: k141_53_83

36. Nucleoside-diphosphate kinase (ATP:dCDP), EC 2.7.4.6
   ATP + DCDP ⇌ ADP + DCTP  (cytosol)
   Genes: k141_53_83

37. Nucleoside triphosphate pyrophosphorylase (dctp), EC 3.6.1.12, 3.6.1.65, 3.6.1.9
   DCTP + H2O → DCMP + H+ + Diphosphate  (cytosol)
   Genes: k141_61_153

38. Cytidylate kinase (dCMP), EC 2.7.4.13, 2.7.4.14, 2.7.4.25
   ATP + DCMP ⇌ ADP + DCDP  (cytosol)
   Genes: k141_36_25

39. Ribonucleoside-triphosphate reductase (CTP) (flavodoxin)
   CTP + Flavodoxin (reduced) - obsolete → DCTP + Flavodoxin (oxidized) - obsolete + H2O  (cytosol)
   Genes: k141_37_27 or (k141_37_27 and k141_37_28)

40. Ribonucleoside-diphosphate reductase (CDP), EC 1.17.4.1
   CDP + Reduced thioredoxin → DCDP + H2O + Oxidized thioredoxin  (cytosol)
   Genes: k141_1_58 or k141_66_21 or (k141_1_58 and k141_1_60) or (k141_1_57 and k141_1_58 and k141_1_60)

41. Ribonucleoside-diphosphate reductase (CDP) (glutaredoxin)
   CDP + Glutaredoxin (reduced) → DCDP + Glutaredoxin (oxidized) + H2O  (cytosol)
   Genes: k141_1_58 and k141_1_60

42. Deoxyadenylate kinase, EC 2.7.4.11, 2.7.4.13, 2.7.4.3
   ATP + DAMP ⇌ ADP + DADP  (cytosol)
   Genes: k141_53_83

43. Nucleoside-diphosphate kinase (ATP:dADP), EC 2.7.4.6
   ATP + DADP ⇌ ADP + DATP  (cytosol)
   Genes: k141_53_83

44. DATP amine hydrolysis (spontaneous)
   DATP + H2O + H+ → DITP(4-) + Ammonium  (cytosol)
   Genes: none (spontaneous)

45. Nucleoside triphosphate pyrophosphorylase (ditp), EC 3.6.1.-, 3.6.1.66
   DITP(4-) + H2O → DIMP C10H12N4O7P + H+ + Diphosphate  (cytosol)
   Genes: k141_19_33 or k141_39_89

46. 5'-nucleotidase (dIMP)
   DIMP C10H12N4O7P + H2O → Deoxyinosine + Phosphate  (cytosol)

47. Diguanylate cyclase
   2 GTP → Cyclic diguanosine monophosphate + 2 Diphosphate  (cytosol)
   Genes: k141_37_132 or k141_37_138 or k141_69_32 or k141_69_33

48. GTP diphosphohydrolase, EC 3.6.1.5
   GTP + 2 H2O → GMP + 2 H+ + 2 Phosphate  (cytosol)
   Genes: k141_61_62

49. Guanylate kinase (GMP:ATP), EC 2.7.4.8
   ATP + GMP ⇌ ADP + GDP  (cytosol)
   Genes: k141_37_173

50. GTP amine hydrolysis (spontaneous)
   GTP + H2O + H+ → Ammonium + XTP  (cytosol)
   Genes: none (spontaneous)

51. Nucleoside triphosphate pyrophosphorylase (xtp), EC 3.6.1.-, 3.6.1.66
   H2O + XTP → H+ + Diphosphate + Xanthosine 5'-phosphate  (cytosol)
   Genes: k141_19_33 or k141_39_89

52. Guanine deaminase, EC 3.5.4.3
   Guanine + H2O + H+ → Ammonium + Xanthine  (cytosol)
   Genes: k141_4_18

53. Xanthine phosphoribosyltransferase, EC 2.4.2.22, 2.4.2.8
   5-Phospho-alpha-D-ribose 1-diphosphate + Xanthine → Diphosphate + Xanthosine 5'-phosphate  (cytosol)
   Genes: k141_39_47 or k141_53_158

54. Guanine phosphoribosyltransferase, EC 2.4.2.22, 2.4.2.7, 2.4.2.8
   Guanine + 5-Phospho-alpha-D-ribose 1-diphosphate → GMP + Diphosphate  (cytosol)
   Genes: k141_36_33 or k141_53_158

55. Inosine hydrolase, EC 3.2.2.1, 3.2.2.2, 3.2.2.8
   H2O + Inosine → Hypoxanthine + D-Ribose  (cytosol)
   Genes: k141_37_204 or k141_37_60 or k141_69_24

56. Linear diguanylate phosphodiesterase
   5-Phosphoguanylyl(3->5)guanosine + H2O → 2 GMP + H+  (cytosol)

57. Nucleoside-diphosphate kinase (ATP:GDP), EC 2.7.4.6
   ATP + GDP ⇌ ADP + GTP  (cytosol)
   Genes: k141_53_83

58. Nucleoside-diphosphate kinase (ATP:UDP), EC 2.7.4.6
   ATP + UDP ⇌ ADP + UTP  (cytosol)
   Genes: k141_53_83

59. Nucleoside triphosphate pyrophosphorylase (utp), EC 3.6.1.8, 3.6.1.9
   H2O + UTP → H+ + Diphosphate + UMP  (cytosol)
   Genes: k141_19_33 or k141_39_89

60. Ribonucleoside triphosphate reductase  UTP, EC 1.17.4.2
   Reduced thioredoxin + UTP → DUTP + H2O + Oxidized thioredoxin  (cytosol)
   Genes: k141_37_27 or k141_66_21 or (k141_37_27 and k141_37_28)

61. Ribonucleoside-triphosphate reductase (UTP) (flavodoxin)
   Flavodoxin (reduced) - obsolete + UTP → DUTP + Flavodoxin (oxidized) - obsolete + H2O  (cytosol)
   Genes: k141_37_27 or (k141_37_27 and k141_37_28)

62. Nicotinate-nucleotide adenylyltransferase, EC 2.7.7.1, 2.7.7.18
   ATP + H+ + Nicotinate D-ribonucleotide ⇌ Deamino-NAD+ + Diphosphate  (cytosol)
   Genes: k141_38_127

63. Nucleoside-triphosphatase (GTP), EC 3.6.1.15, 3.6.1.5, 3.6.5.1, 3.6.5.2, 3.6.5.3, 3.6.5.4, 3.6.5.5, 3.6.5.6
   GTP + H2O → GDP + H+ + Phosphate  (cytosol)
   Genes: k141_17_30 or k141_38_58 or k141_53_96 or (k141_38_58 and k141_38_59)

64. Nucleoside triphosphate pyrophosphorylase (gtp), EC 3.6.1.-, 3.6.1.8, 3.6.1.9
   GTP + H2O → GMP + H+ + Diphosphate  (cytosol)
   Genes: k141_19_33 or k141_1_58 or k141_39_89

65. Nucleoside triphosphate tripolyhydrolase
   GTP + H2O → Guanosine + Inorganic triphosphate  (cytosol)
   Genes: k141_38_6

66. Pyruvate kinase(2), EC 2.7.1.40
   H+ + Phosphoenolpyruvate + UDP → Pyruvate + UTP  (cytosol)
   Genes: k141_38_167

67. Pyruvate kinase(3), EC 2.7.1.40
   GDP + H+ + Phosphoenolpyruvate → GTP + Pyruvate  (cytosol)
   Genes: k141_38_167

68. Ribonucleoside-diphosphate reductase (ADP), EC 1.17.4.1
   ADP + Reduced thioredoxin → DADP + H2O + Oxidized thioredoxin  (cytosol)
   Genes: k141_1_58 or k141_66_21 or (k141_1_58 and k141_1_60) or (k141_1_57 and k141_1_58 and k141_1_60)

69. Ribonucleoside-diphosphate reductase (ADP) (glutaredoxin)
   ADP + Glutaredoxin (reduced) → DADP + Glutaredoxin (oxidized) + H2O  (cytosol)
   Genes: k141_1_58 and k141_1_60

70. Ribonucleoside-diphosphate reductase (GDP), EC 1.17.4.1
   GDP + Reduced thioredoxin → DGDP + H2O + Oxidized thioredoxin  (cytosol)
   Genes: k141_1_58 or k141_66_21 or (k141_1_58 and k141_1_60) or (k141_1_57 and k141_1_58 and k141_1_60)

71. Deoxyguanylate kinase (dGMP:ATP), EC 2.7.4.12, 2.7.4.13, 2.7.4.8
   ATP + DGMP ⇌ ADP + DGDP  (cytosol)
   Genes: k141_37_173

72. Nucleoside-diphosphate kinase (ATP:dGDP), EC 2.7.4.6
   ATP + DGDP ⇌ ADP + DGTP  (cytosol)
   Genes: k141_53_83

73. Nucleoside triphosphate pyrophosphorylase (dgtp), EC 3.6.1.-, 3.6.1.19, 3.6.1.9
   DGTP + H2O → DGMP + H+ + Diphosphate  (cytosol)
   Genes: k141_19_33 or k141_39_89

74. Nucleoside triphosphate tripolyhydrolase, EC 3.1.5.1
   DGTP + H2O → Deoxyguanosine + Inorganic triphosphate  (cytosol)
   Genes: k141_38_6

75. Ribonucleoside-diphosphate reductase (GDP) (glutaredoxin)
   GDP + Glutaredoxin (reduced) → DGDP + Glutaredoxin (oxidized) + H2O  (cytosol)
   Genes: k141_1_58 and k141_1_60

76. Ribonucleoside-diphosphate reductase (UDP), EC 1.17.4.1
   Reduced thioredoxin + UDP → DUDP + H2O + Oxidized thioredoxin  (cytosol)
   Genes: k141_1_58 or k141_66_21 or (k141_1_58 and k141_1_60) or (k141_1_57 and k141_1_58 and k141_1_60)

77. Ribonucleoside-diphosphate reductase (UDP) (glutaredoxin)
   Glutaredoxin (reduced) + UDP → DUDP + Glutaredoxin (oxidized) + H2O  (cytosol)
   Genes: k141_1_58 and k141_1_60

78. Ribonucleoside triphosphate reductase  ATP, EC 1.17.4.2
   ATP + Reduced thioredoxin → DATP + H2O + Oxidized thioredoxin  (cytosol)
   Genes: k141_37_27 or k141_66_21 or (k141_37_27 and k141_37_28)

79. Ribonucleoside-triphosphate reductase (ATP) (flavodoxin)
   ATP + Flavodoxin (reduced) - obsolete → DATP + Flavodoxin (oxidized) - obsolete + H2O  (cytosol)
   Genes: k141_37_27 or (k141_37_27 and k141_37_28)

80. Ribonucleoside triphosphate reductase  GTP, EC 1.17.4.2
   GTP + Reduced thioredoxin → DGTP + H2O + Oxidized thioredoxin  (cytosol)
   Genes: k141_37_27 or k141_66_21 or (k141_37_27 and k141_37_28)

81. Ribonucleoside-triphosphate reductase (GTP) (flavodoxin)
   Flavodoxin (reduced) - obsolete + GTP → DGTP + Flavodoxin (oxidized) - obsolete + H2O  (cytosol)
   Genes: k141_37_27 or (k141_37_27 and k141_37_28)

82. Thymidine kinase (ATP:thymidine), EC 2.7.1.145, 2.7.1.21
   ATP + Thymidine → ADP + DTMP + H+  (cytosol)
   Genes: k141_45_15

83. Xanthosine hydrolase, EC 3.2.2.1
   H2O + Xanthosine → D-Ribose + Xanthine  (cytosol)
   Genes: k141_37_204 or k141_37_60

Subsystem: Nucleotide Salvage Pathway